One subsystem of 2026092.4 (emmamglass/bacterialvaginosis_interactions), a genome-scale metabolic model of Bifidobacteriaceae bacterium GH005: 3 reactions and 5 genes.
The model file names no subsystems; reactions are grouped by the subsystem or pathway that their identifiers have in BiGG, VMH, KEGG or MetaCyc, so a group may be only a fragment of its pathway.
Gene identifiers with a prefix, such as gwc:GWCH70_0704, appear to be sequence matches in KEGG and can belong to other species.

reaction | equation | compartment | EC | gene rule | PMID
Sucrose Alpha-Glucohydrolase | Sucrose + H2O <=> D-Fructose + ALPHA-D-GLUCOSE | cytosol | 3.2.1.10, 3.2.1.20, 3.2.1.26 | gwc:GWCH70_0704 or gva:HMPREF0424_1332 | -
4-epimerase | UDP-glucose <=> UDP-galactose | cytosol | 5.1.3.2 | gva:HMPREF0424_1119 | -
UDP-D-galactopyranose furanomutase | UDP-galactose <=> UDP-D-galacto-1,4-furanose | cytosol | 5.4.99.9 | lacy:A4V08_23345 or gva:HMPREF0424_1179 | -

Genes: gwc:GWCH70_0704, gva:HMPREF0424_1332, lacy:A4V08_23345, gva:HMPREF0424_1179, gva:HMPREF0424_1119

Subsystem: Galactose metabolism